Ubiquinone and other terpenoid-quinone biosynthesis in Pseudomonas aeruginosa PAO579
Subsystem of AGORA2 Pseudomonas aeruginosa PAO579, a genome-scale metabolic model of Pseudomonas aeruginosa PAO579, version 2.01. It holds 22 reactions and 12 genes.
Reactions are grouped by the subsystem they have in other AGORA2 strains.

1. oxidoreductase, EC 1.14.13.-
   2-Octaprenyl-3-methyl-6-methoxy-1,4-benzoquinone + NADPH + O2 -> H2O + NADP+ + 2-Octaprenyl-3-methyl-5-hydroxy-6-methoxy-1,4-benzoquinone  (cytoplasm)
   Genes: 1191475.3.4221_16.peg

2. 3-demethylubiquinone-9 3-o-methyltransferase, EC 2.1.1.64
   S-Adenosyl-L-methionine + 2-Octaprenyl-3-methyl-5-hydroxy-6-methoxy-1,4-benzoquinone <-> S-Adenosyl-L-homocysteine + Ubiquinone-8  (cytoplasm)
   Genes: 1191475.3.3145_11.peg or 1191475.3.3145_11.peg

3. S-adenosylmethione:2-demthylmenaquinone methyltransferase (menaquinone 8)
   2-Demethylmenaquinone 8 + S-Adenosyl-L-methionine <-> S-Adenosyl-L-homocysteine + H+ + Menaquinone 8  (cytoplasm)
   Genes: 1191475.3.5133.peg

4. Chorismate pyruvate lyase, EC 4.1.3.40
   chorismate -> 4-hydroxybenzoate + Pyruvate  (cytoplasm)
   Genes: 1191475.3.5438_1.peg

5. Hydroxybenzoate octaprenyltransferase, EC 2.5.1.39
   4-hydroxybenzoate + all-trans-Octaprenyl diphosphate -> 3-Octaprenyl-4-hydroxybenzoate + Diphosphate  (cytoplasm)
   Genes: 1191475.3.5439_4.peg

6. Octaprenyl-hydroxybenzoate decarboxylase, EC 4.1.1.-
   3-Octaprenyl-4-hydroxybenzoate + H+ -> 2-Octaprenylphenol + CO2  (cytoplasm)
   Genes: 1191475.3.5313_6.peg

7. R04987, EC 1.14.13.-
   2-Octaprenylphenol + H+ + NADPH + O2 -> 2-Octaprenyl-6-hydroxyphenol + H2O + NADP+  (cytoplasm)
   Genes: 1191475.3.5296.peg

8. 2-octaprenyl-6-hydroxyphenol methylase, EC 2.1.1.222, 2.1.1.64
   2-Octaprenyl-6-hydroxyphenol + S-Adenosyl-L-methionine -> 2-Octaprenyl-6-methoxyphenol + S-Adenosyl-L-homocysteine + H+  (cytoplasm)
   Genes: 1191475.3.3145_11.peg or 1191475.3.3145_11.peg

9. 2-octaprenyl-6-methoxyphenol hydroxylase, EC 1.14.13.-
   2-Octaprenyl-6-methoxyphenol + O2 -> 2-Octaprenyl-6-methoxy-1,4-benzoquinone + H2O  (cytoplasm)
   Genes: 1191475.3.5298.peg

10. 2-octaprenyl-6-methoxyphenol hydroxylase (anaerobic), EC 1.14.13.-
   2-Octaprenyl-6-methoxyphenol + 2 ATP + 3 H2O + NAD+ -> 2-Octaprenyl-6-methoxy-1,4-benzoquinol + 2 ADP + 3 H+ + NADH + 2 phosphate  (cytoplasm)

11. 2-Octaprenyl-6-methoxy-benzoquinol methylase, EC 2.1.1.201
   2-Octaprenyl-6-methoxy-1,4-benzoquinol + S-Adenosyl-L-methionine -> 2-Octaprenyl-3-methyl-6-methoxy- 1,4-benzoquinol + S-Adenosyl-L-homocysteine + H+  (cytoplasm)

12. 2-Octaprenyl-3-methyl-6-methoxy-1,4-benzoquinol hydroxylase (anaerobic), EC 1.14.13.-
   2-Octaprenyl-3-methyl-6-methoxy- 1,4-benzoquinol + 2 ATP + 3 H2O + NAD+ -> 2-Octaprenyl-3-methyl-5-hydroxy-6-methoxy-1,4-benzoquinol + 2 ADP + 3 H+ + NADH + 2 phosphate  (cytoplasm)

13. 3-Dimethylubiquinonol 3-methyltransferase, EC 2.1.1.64
   2-Octaprenyl-3-methyl-5-hydroxy-6-methoxy-1,4-benzoquinol + S-Adenosyl-L-methionine -> S-Adenosyl-L-homocysteine + H+ + Ubiquinol-8  (cytoplasm)

14. 2-Octaprenylphenol hydroxylase (anaerobic)
   2-Octaprenylphenol + 2 ATP + 3 H2O + NAD+ -> 2-Octaprenyl-6-hydroxyphenol + 2 ADP + 3 H+ + NADH + 2 phosphate  (cytoplasm)

15. 2 succinyl 6 hydroxy 2 4 cyclohexadiene 1 carboxylate synthase, EC 4.2.99.20, 2.2.1.9
   2-Oxoglutarate + H+ + Isochorismate <-> 2-Succinyl-6-hydroxy-2,4-cyclohexadiene-1-carboxylate + CO2 + Pyruvate  (cytoplasm)

16. O-succinylbenzoate-CoA synthase, EC 4.2.1.-
   2-Succinyl-6-hydroxy-2,4-cyclohexadiene-1-carboxylate -> H2O + o-Succinylbenzoate  (cytoplasm)

17. o-succinylbenzoate-CoA ligase, EC 6.2.1.26
   ATP + CoA + o-Succinylbenzoate -> AMP + Diphosphate + O-Succinylbenzoyl-CoA  (cytoplasm)

18. 1,4-dihydroxy-2-naphthoyl-CoA synthase
   H+ + O-Succinylbenzoyl-CoA -> 1,4-Dihydroxy-2-naphthoyl-CoA + H2O  (cytoplasm)
   Genes: A161_RS38615 or WP_003088593.1

19. 1,4-dihydroxy-2-naphthoyl-CoA hydrolase
   1,4-Dihydroxy-2-naphthoyl-CoA + H2O -> CoA + 1,4-Dihydroxy-2-naphthoate + H+  (cytoplasm)
   Genes: 1191475.3.1681.peg

20. 1,4-dihydroxy-2-naphthoate octaprenyltransferase, EC 2.5.1.74
   1,4-Dihydroxy-2-naphthoate + H+ + all-trans-Octaprenyl diphosphate -> 2-Demethylmenaquinol 8 + CO2 + Diphosphate  (cytoplasm)

21. S-adenosylmethione:2-demthylmenaquinole methyltransferase (menaquinone 8), EC 2.1.1.163
   2-Demethylmenaquinol 8 + S-Adenosyl-L-methionine -> S-Adenosyl-L-homocysteine + H+ + Menaquinol 8  (cytoplasm)

22. isochorismate synthase, EC 5.4.99.6
   chorismate <-> Isochorismate  (cytoplasm)
   Genes: 1191475.3.4263.peg